One subsystem of AGORA2 Parabacteroides goldsteinii DSM 19448 WAL 12034, a genome-scale metabolic model of Parabacteroides goldsteinii DSM 19448 WAL 12034, version 2.01: 46 reactions and 33 genes.
Reactions are grouped by the subsystem they have in other AGORA2 strains.

reaction | equation | compartment | EC | gene rule | PMID
Adenylate Kinase | AMP + ATP ⇌ 2 ADP | cytoplasm | 2.7.4.3 | HMPREF1535_RS01480 | -
Adenylate Cyclase | ATP → 3,5-cyclic AMP(1-) + Diphosphate | cytoplasm | 4.6.1.1 | HMPREF1535_RS14090 or HMPREF1535_RS20395 or HMPREF1535_RS14135 or HMPREF1535_RS14675 or HMPREF1535_RS20395 or HMPREF1535_RS14090 or HMPREF1535_RS14675 or HMPREF1535_RS14135 | -
ADPribose Diphosphatase | ADPribose + H2O → AMP + 2 H+ + alpha-D-Ribose 5-phosphate | cytoplasm | 3.6.1.13 | HMPREF1535_RS18020 | -
Adenylosuccinate Synthase | L-aspartate + GTP + IMP → N6-(1,2-Dicarboxyethyl)-AMP + GDP + 2 H+ + phosphate | cytoplasm | 6.3.4.4 | HMPREF1535_RS03125 | -
AMP nucleosidase | AMP + H2O → Adenine + alpha-D-Ribose 5-phosphate | cytoplasm | 3.2.2.4 | HMPREF1535_RS18695 | -
Purine-Nucleoside Phosphorylase (Adenosine) | Adenosine + phosphate ⇌ Adenine + alpha-D-Ribose 1-phosphate | cytoplasm | 2.4.2.1 | HMPREF1535_RS22875 or HMPREF1535_RS16335 | -
Purine-Nucleoside Phosphorylase (Xanthosine) | phosphate + xanthosine ⇌ alpha-D-Ribose 1-phosphate + Xanthine | cytoplasm | 2.4.2.-, 2.4.2.1 | HMPREF1535_RS22875 or HMPREF1535_RS16335 | -
3, 5-Bisphosphate Nucleotidase | H2O + adenosine 3,5-bismonophosphate(4-) → AMP + phosphate | cytoplasm | 3.1.3.7, 3.1.3.97 | HMPREF1535_RS19070 | -
ATPcytidine 5-Phosphotransferase | ATP + Cytidine → ADP + CMP + H+ | cytoplasm | 2.7.1.213, 2.7.1.48 | HMPREF1535_RS09825 | -
cytidine kinase (GTP) | Cytidine + GTP → CMP + GDP + H+ | cytoplasm | 2.7.1.213, 2.7.1.48 | HMPREF1535_RS09825 | -
Cytidylate Kinase (CMP) | ATP + CMP ⇌ ADP + CDP | cytoplasm | 2.7.4.14, 2.7.4.25 | HMPREF1535_RS03835 or HMPREF1535_RS16260 | -
Nucleoside-Diphosphate Kinase (ATP:CDP) | ATP + CDP ⇌ ADP + CTP | cytoplasm | 2.7.4.6 | HMPREF1535_RS13750 | -
ribonucleoside-triphosphate reductase (CTP) | CTP + Reduced thioredoxin → dCTP + H2O + Oxidized thioredoxin | cytoplasm | 1.17.4.2 | HMPREF1535_RS06055 | -
Nucleoside-Diphosphate Kinase (ATP:dCDP) | ATP + dCDP ⇌ ADP + dCTP | cytoplasm | 2.7.4.6 | HMPREF1535_RS13750 | -
Cytidylate Kinase (dCMP) | ATP + dCMP ⇌ ADP + dCDP | cytoplasm | 2.7.4.13, 2.7.4.14, 2.7.4.25 | HMPREF1535_RS03835 or HMPREF1535_RS16260 | -
Deoxyguanylate Kinase (dGMP:ATP) | ATP + dGMP ⇌ ADP + dGDP | cytoplasm | 2.7.4.12, 2.7.4.13, 2.7.4.8 | HMPREF1535_RS13550 | -
Nucleoside-Diphosphate Kinase (ATP:dGDP) | ATP + dGDP ⇌ ADP + dGTP | cytoplasm | 2.7.4.6 | HMPREF1535_RS13750 | -
Nucleoside triphosphate tripolyhydrolase | dGTP + H2O → Deoxyguanosine + triphosphate(5-) | cytoplasm | 3.1.5.1 | HMPREF1535_RS10860 | -
adenylate kinase (Inorganic triphosphate) | AMP + triphosphate(5-) ⇌ ADP + Diphosphate | cytoplasm | 2.7.4.3 | HMPREF1535_RS01480 | -
Deoxyuridine Phosphorylase | Deoxyuridine + phosphate ⇌ 2-Deoxy-D-ribose 1-phosphate + uracil | cytoplasm | 2.4.2.1, 2.4.2.2, 2.4.2.3, 2.4.2.4 | HMPREF1535_RS22875 or HMPREF1535_RS16335 | -
Guanosine ribohydrolase | Guanosine + H2O → Guanine + D-ribose | cytoplasm | 3.2.2.1 | HMPREF1535_RS06695 or HMPREF1535_RS21295 or HMPREF1535_RS06660 | -
IMP Dehydrogenase | H2O + IMP + NAD+ → H+ + NADH + Xanthosine 5-phosphate | cytoplasm | 1.1.1.205 | HMPREF1535_RS00870 or HMPREF1535_RS12665 | -
GMP Synthase | ATP + L-glutamine + H2O + Xanthosine 5-phosphate → AMP + L-glutamate + GMP + 2 H+ + Diphosphate | cytoplasm | 6.3.5.2 | HMPREF1535_RS13475 or HMPREF1535_RS22570 or HMPREF1535_RS13470 | -
Guanylate Kinase (GMP:ATP) | ATP + GMP ⇌ ADP + GDP | cytoplasm | 2.7.4.8 | HMPREF1535_RS13550 | -
guanylate kinase (GMPdATP) | dATP + GMP ⇌ dADP + GDP | cytoplasm | 2.7.4.8 | HMPREF1535_RS13550 | -
Nucleoside-Diphosphate Kinase (ATP:dADP) | ATP + dADP ⇌ ADP + dATP | cytoplasm | 2.7.4.6 | HMPREF1535_RS13750 | -
ATP:AMP Phosphotransferase Ec:2.7.4.11 | ATP + dAMP(2-) ⇌ ADP + dADP | cytoplasm | 2.7.4.11 | HMPREF1535_RS01480 | -
Inosine hydrolase | H2O + Inosine → Hypoxanthine + D-ribose | cytoplasm | 3.2.2.8 | HMPREF1535_RS06660 or HMPREF1535_RS06695 or HMPREF1535_RS21295 | -
Nucleoside-Diphosphate Kinase (ATP:GDP) | ATP + GDP ⇌ ADP + GTP | cytoplasm | 2.7.4.6 | HMPREF1535_RS13750 | -
Nucleoside-Diphosphate Kinase (ATP:UDP) | ATP + UDP ⇌ ADP + UTP | cytoplasm | 2.7.4.6 | HMPREF1535_RS13750 | -
CTP Synthase (NH3) | ATP + Ammonium + UTP → ADP + CTP + 2 H+ + phosphate | cytoplasm | 6.3.4.2 | HMPREF1535_RS13270 | -
UTPcytidine 5-phosphotransferase | Cytidine + UTP → CMP + H+ + UDP | cytoplasm | 2.7.1.48 | HMPREF1535_RS09825 | -
ribonucleoside-triphosphate reductase (UTP) | Reduced thioredoxin + UTP → dUTP + H2O + Oxidized thioredoxin | cytoplasm | 1.17.4.2 | HMPREF1535_RS06055 | -
Nucleoside-Diphosphate Kinase (ATP:dUDP) | ATP + dUDP ⇌ ADP + dUTP | cytoplasm | 2.7.4.6 | HMPREF1535_RS13750 | -
guanosine-3,5-bis(diphosphate) 3-diphosphatase | H2O + Guanosine 3,5-bis(diphosphate) → GDP + Diphosphate | cytoplasm | 3.1.7.2 | HMPREF1535_RS22120 or HMPREF1535_RS11505 | -
ribonucleoside-triphosphate reductase (ATP) | ATP + Reduced thioredoxin → dATP + H2O + Oxidized thioredoxin | cytoplasm | 1.17.4.2 | HMPREF1535_RS06055 | -
ribonucleoside-triphosphate reductase (GTP) | GTP + Reduced thioredoxin → dGTP + H2O + Oxidized thioredoxin | cytoplasm | 1.17.4.2 | HMPREF1535_RS06055 | -
Sulfate Adenylyltransferase | ATP + H+ + sulfate → 5-adenylyl sulfate(2-) + Diphosphate | cytoplasm | 2.7.7.4 | HMPREF1535_RS19055 or HMPREF1535_RS19050 | -
Adenylyl-Sulfate Kinase | 5-adenylyl sulfate(2-) + ATP → ADP + H+ + Phosphoadenosine phosphosulfate | cytoplasm | 2.7.1.25 | HMPREF1535_RS19060 | -
Thymidylate Synthase | dUMP + 5,10-Methylenetetrahydrofolate → 7,8-Dihydrofolate + dTMP | cytoplasm | 2.1.1.45 | HMPREF1535_RS03795 | -
DTMP Kinase | ATP + dTMP → ADP + dTDP | cytoplasm | 2.7.4.12, 2.7.4.13, 2.7.4.9 | - | -
Nucleoside-Diphosphate Kinase (ATP:dTDP) | ATP + dTDP ⇌ ADP + dTTP | cytoplasm | 2.7.4.6 | HMPREF1535_RS13750 | -
uridylate kinase (UMP) | ATP + UMP → ADP + UDP | cytoplasm | 2.7.4.22 | - | -
Xanthosine hydrolase | H2O + xanthosine → D-ribose + Xanthine | cytoplasm | 3.2.2.8 | HMPREF1535_RS06660 or HMPREF1535_RS06695 or HMPREF1535_RS21295 | -
ITPcytidine 5-phosphotransferase | Cytidine + ITP(3-) → CMP + H+ + IDP(3-) | cytoplasm | 2.7.4.14 | HMPREF1535_RS03835 or HMPREF1535_RS16260 | -
Nucleoside-Diphosphate Kinase (ATP:IDP) | ATP + IDP(3-) ⇌ ADP + ITP(3-) | cytoplasm | 2.7.4.6 | HMPREF1535_RS13750 | -

Genes: HMPREF1535_RS01480, HMPREF1535_RS14090, HMPREF1535_RS20395, HMPREF1535_RS14135, HMPREF1535_RS14675, HMPREF1535_RS18020, HMPREF1535_RS19060, HMPREF1535_RS03125, HMPREF1535_RS18695, HMPREF1535_RS19070, HMPREF1535_RS13270, HMPREF1535_RS09825, HMPREF1535_RS03835, HMPREF1535_RS16260, HMPREF1535_RS13550, HMPREF1535_RS22875, HMPREF1535_RS16335, HMPREF1535_RS13475, HMPREF1535_RS22570, HMPREF1535_RS13470, HMPREF1535_RS06695, HMPREF1535_RS21295, HMPREF1535_RS06660, HMPREF1535_RS00870, HMPREF1535_RS12665, HMPREF1535_RS13750, HMPREF1535_RS10860, HMPREF1535_RS22120, HMPREF1535_RS11505, HMPREF1535_RS06055, HMPREF1535_RS19055, HMPREF1535_RS19050, HMPREF1535_RS03795

Subsystem: Nucleotide interconversion